One subsystem of 1391_or_mb1_mdr_rdr_dp_mb2_lib_bz_fix (JorgeAEP/JorgeEspejel_MasterThesis), a genome-scale metabolic model of an organism or community that the file does not name: 14 reactions and 16 genes.
The model file names no subsystems; reactions are grouped by the subsystem or pathway that their identifiers have in BiGG, VMH, KEGG or MetaCyc, so a group may be only a fragment of its pathway.

1. 4-hydroxy-L-threonine aldolase
   4-Hydroxy-L-threonine <-> Glycolaldehyde + Glycine  (cytosol)

2. Glycine hydroxymethyltransferase, reversible, EC 2.1.2.1
   L-Serine + 5,6,7,8-Tetrahydrofolate <-> Glycine + H2O + 5,10-Methylenetetrahydrofolate  (cytosol)
   Genes: OHNHND_02857

3. Glycine C-acetyltransferase, EC 2.3.1.29, 2.3.1.37
   Acetyl-CoA + Glycine <-> L-2-Amino-3-oxobutanoate + CoA  (cytosol)
   Genes: OHNHND_00733 or OHNHND_02451 or OHNHND_03596

4. (S)-alpha-hydroxyglutarate dehydrogenase, EC 1.1.1.272, 1.1.1.399
   (S)-2-Hydroxyglutarate + NAD+ <-> 2-Oxoglutarate + H+ + NADH  (cytosol)

5. D-serine dehydrogenase
   NADP+ + D-Serine <-> 2-Aminomalonate semialdehyde + H+ + NADPH  (cytosol)
   Genes: OHNHND_00750 or OHNHND_04350

6. L-serine dehydrogenase, EC 1.1.1.276
   NADP+ + L-Serine <-> 2-Aminomalonate semialdehyde + H+ + NADPH  (cytosol)
   Genes: OHNHND_00750 or OHNHND_04350

7. Phosphoglycerate dehydrogenase, EC 1.1.1.95
   3-Phospho-D-glycerate + NAD+ -> 3-Phosphohydroxypyruvate + H+ + NADH  (cytosol)
   Genes: OHNHND_00882 or OHNHND_02496

8. Phosphoserine transaminase, EC 2.6.1.52
   3-Phosphohydroxypyruvate + L-Glutamate -> 2-Oxoglutarate + O-Phospho-L-serine  (cytosol)
   Genes: OHNHND_02498

9. Phosphoserine phosphatase (L-serine), EC 3.1.3.3
   H2O + O-Phospho-L-serine -> Phosphate + L-Serine  (cytosol)
   Genes: OHNHND_01767 or OHNHND_02285

10. L-serine deaminase, EC 4.3.1.15, 4.3.1.17, 4.3.1.19
   L-Serine -> Ammonium + Pyruvate  (cytosol)
   Genes: OHNHND_04500

11. Sarcosine oxidase, EC 1.5.3.1
   H2O + O2 + Sarcosine -> Formaldehyde + Glycine + Hydrogen peroxide  (cytosol)
   Genes: OHNHND_01919

12. D-serine deaminase, EC 4.3.1.18
   D-Serine -> Ammonium + Pyruvate  (cytosol)
   Genes: OHNHND_00712

13. S-2-hydroxyglutarate oxidase
   (S)-2-Hydroxyglutarate + O2 -> 2-Oxoglutarate + Hydrogen peroxide  (cytosol)
   Genes: OHNHND_00339

14. L-threonine dehydrogenase, EC 1.1.1.103
   NAD+ + L-Threonine -> L-2-Amino-3-oxobutanoate + H+ + NADH  (cytosol)
   Genes: OHNHND_01223

Genes: OHNHND_00750, OHNHND_04350, OHNHND_02857, OHNHND_00733, OHNHND_02451, OHNHND_03596, OHNHND_00882, OHNHND_02496, OHNHND_02498, OHNHND_01767, OHNHND_02285, OHNHND_01919, OHNHND_00712, OHNHND_04500, OHNHND_00339, OHNHND_01223

Subsystem: Glycine and Serine Metabolism